Alternate Carbon Metabolism in an organism or community that the file does not name
Subsystem of SRR9274935.asm1 (Gibbons-Lab/2021_microbiome_course_data), a genome-scale metabolic model of an organism or community that the file does not name. It holds 106 reactions and 76 genes.
The model file names no subsystems; reactions are grouped by the subsystem or pathway that their identifiers have in BiGG, VMH, KEGG or MetaCyc, so a group may be only a fragment of its pathway.

- (S)-Propane-1,2-diol [extracellular space] <-> (S)-Propane-1,2-diol [cytosol]. S-Propane-1,2-diol facilitated transport, encoded by k141_18_69. MetaNetX MNXR94684.
- H+ + L-Lactaldehyde + Nicotinamide adenine dinucleotide - reduced <-> (S)-Propane-1,2-diol + Nicotinamide adenine dinucleotide in the cytosol. Lacaldehyde reductase (S-propane-1,2-diol forming) (EC 1.1.1.77), encoded by k141_19_150 or k141_19_55 or k141_53_31 or k141_60_4. Rhea 15933, 15934; KEGG R02258; MetaNetX MNXR95714.
- 2-dehydro-3-deoxy-D-arabinonate <-> Glycolaldehyde + Pyruvate in the cytosol. 2-dehydro-3-deoxy-D-arabinonate Aldolase, encoded by k141_51_17.
- 2-Dehydro-D-gluconate + H+ + Nicotinamide adenine dinucleotide - reduced -> D-Gluconate + Nicotinamide adenine dinucleotide in the cytosol. 2-dehydro-D-gluconate reductase (NADH), encoded by k141_8_69. Rhea 27910, 27911; MetaNetX MNXR94783.
- D-Gluconate + Nicotinamide adenine dinucleotide <-> 5-Dehydro-D-gluconate + H+ + Nicotinamide adenine dinucleotide - reduced in the cytosol. 5-keto-D-gluconate 5-reductase, encoded by k141_64_5.
- 5-Dehydro-D-gluconate + H+ + Nicotinamide adenine dinucleotide phosphate - reduced -> D-Gluconate + Nicotinamide adenine dinucleotide phosphate in the cytosol. 5-dehydro-D-gluconate reductase (EC 1.1.1.69), encoded by k141_64_5. Rhea 23936, 23937; KEGG R01740; MetaNetX MNXR95065.
- ATP + D-Gluconate -> 6-Phospho-D-gluconate + ADP + H+ in the cytosol. Gluconokinase (EC 2.7.1.12), encoded by k141_10_23 or k141_5_12. Rhea 19433, 19434; KEGG R01737; MetaNetX MNXR100390.
- 6-Phospho-D-gluconate + H2O -> D-Gluconate + Phosphate in the cytosol. Phosphogluconate phosphatase, encoded by k141_57_40.
- 5-Dehydro-D-gluconate + H+ + Nicotinamide adenine dinucleotide - reduced <-> L-Idonate + Nicotinamide adenine dinucleotide in the cytosol. L-idonate 5-dehydrogenase (EC 1.1.1.264, 1.1.1.366), no gene assigned. Rhea 21172, 21173; KEGG R05683; MetaNetX MNXR100801.
- 2-Dehydro-D-gluconate + H+ + Nicotinamide adenine dinucleotide phosphate - reduced -> D-Gluconate + Nicotinamide adenine dinucleotide phosphate in the cytosol. 2-dehydro-D-gluconate reductase (NADPH) (EC 1.1.1.215), encoded by k141_8_69. Rhea 16653, 16654; KEGG R01739; MetaNetX MNXR94784.
- N-Acetylneuraminate -> N-Acetyl-D-mannosamine + Pyruvate in the cytosol. N-Acetylneuraminate lyase (EC 4.1.3.3), encoded by k141_51_17. Rhea 23296, 23297; KEGG R01811; MetaNetX MNXR95296.
- N-Acetyl-D-mannosamine + ATP -> N-Acetyl-D-mannosamine 6-phosphate + ADP + H+ in the cytosol. N-acetyl-D-mannosamine kinase (EC 2.7.1.60), encoded by k141_19_167 or k141_19_194. Rhea 25253, 25254; KEGG R02705; MetaNetX MNXR95805.
- N-Acetyl-D-mannosamine 6-phosphate <-> N-Acetyl-D-glucosamine 6-phosphate in the cytosol. N-acetylmannosamine 6-phosphate epimerase (EC 5.1.3.9), no gene assigned. Rhea 25257, 25258; KEGG R02087; MetaNetX MNXR95804.
- N-Acetyl-D-glucosamine 6-phosphate + H2O -> Acetate + D-Glucosamine 6-phosphate in the cytosol. N-acetylglucosamine-6-phosphate deacetylase (EC 3.5.1.25), encoded by k141_37_2. Rhea 22936, 22937; KEGG R02059; MetaNetX MNXR95528.
- D-Glucosamine 6-phosphate + H2O -> D-Fructose 6-phosphate + Ammonium in the cytosol. Glucosamine-6-phosphate deaminase (EC 3.5.99.6), encoded by k141_37_3. KEGG R00765; MetaNetX MNXR99905.
- D-Fructose 6-phosphate + H2O -> D-Fructose + Phosphate in the cytosol. D-fructose 6-phosphate phosphatase, encoded by k141_53_117 or k141_68_37. MetaNetX MNXR99077.
- ATP + D-Fructose -> ADP + D-Fructose 6-phosphate + H+ in the cytosol. Hexokinase (D-fructose:ATP) (EC 2.7.1.1, 2.7.1.4), encoded by k141_17_3 or k141_17_5 or k141_19_169 or k141_56_70. KEGG R00867; MetaNetX MNXR100614.
- D-Mannose 6-phosphate <-> D-Fructose 6-phosphate in the cytosol. Mannose-6-phosphate isomerase (EC 5.3.1.8), encoded by k141_47_65 or k141_6_2. KEGG R01819; MetaNetX MNXR101382.
- Nicotinamide adenine dinucleotide + D-Sorbitol 6-phosphate <-> D-Fructose 6-phosphate + H+ + Nicotinamide adenine dinucleotide - reduced in the cytosol. Sorbitol-6-phosphate dehydrogenase (EC 1.1.1.140), no gene assigned. Rhea 19837, 19838; KEGG R05607; MetaNetX MNXR104285.
- D-Glucose <-> D-Fructose in the cytosol. Xylose isomerase (EC 5.3.1.5), encoded by k141_19_180. Rhea 28546, 28547; KEGG R00307; MetaNetX MNXR105254.
- Adenosine + H2O -> Adenine + D-Ribose in the cytosol. Adenosine hydrolase (EC 3.2.2.1, 3.2.2.7, 3.2.2.8), encoded by k141_23_11 or k141_33_29 or k141_8_133. Rhea 18669, 18670; KEGG R01245; MetaNetX MNXR95459.
- ATP + D-Ribose -> ADP + H+ + Alpha-D-Ribose 5-phosphate in the cytosol. Ribokinase (EC 2.7.1.15), encoded by k141_23_9 or k141_56_70. MetaNetX MNXR103431.
- Alpha-D-Ribose 1-phosphate <-> Alpha-D-Ribose 5-phosphate in the cytosol. Phosphopentomutase (EC 5.4.2.2, 5.4.2.7), encoded by k141_19_108 or k141_51_23. MetaNetX MNXR103115.
- H2O + Alpha-D-Ribose 5-phosphate -> Phosphate + D-Ribose in the cytosol. Ribose 5-phosphate phosphatase, encoded by k141_53_117 or k141_68_37. MetaNetX MNXR103410.
- Methanol + Nicotinamide adenine dinucleotide <-> Formaldehyde + H+ + Nicotinamide adenine dinucleotide - reduced in the cytosol. Alcohol dehydrogenase (methanol) (EC 1.1.1.244), encoded by k141_19_150 or k141_19_55 or k141_60_4. Rhea 19401, 19402; KEGG R00605; MetaNetX MNXR95708.
- Butanol + Nicotinamide adenine dinucleotide <-> Butanal + H+ + Nicotinamide adenine dinucleotide - reduced in the cytosol. Alcohol dehydrogenase (butanol) (EC 1.1.1.-), encoded by k141_19_150 or k141_19_59. Rhea 33199, 33200; KEGG R03544; MetaNetX MNXR95728.
- Butanal + H2O + Nicotinamide adenine dinucleotide -> Butyrate (n-C4:0) + 2 H+ + Nicotinamide adenine dinucleotide - reduced in the cytosol. Aldehyde dehydrogenase (butanal, NAD), encoded by k141_53_31. MetaNetX MNXR95755.
- H2O + Nicotinamide adenine dinucleotide + Phenylacetaldehyde <-> 2 H+ + Nicotinamide adenine dinucleotide - reduced + Phenylacetic acid in the cytosol. Aldehyde dehydrogenase (phenylacetaldehyde, NAD) (EC 1.2.1.39, 1.2.1.5), encoded by k141_53_31. Rhea 21392, 21393; KEGG R02536; MetaNetX MNXR95743.
- L-Arabinose <-> L-Ribulose in the cytosol. L-arabinose isomerase (EC 5.3.1.4, 5.3.1.5), encoded by k141_10_21. MetaNetX MNXR95922.
- ATP + L-Ribulose -> ADP + H+ + L-Ribulose 5-phosphate in the cytosol. L-ribulokinase (L-ribulose) (EC 2.7.1.16), encoded by k141_10_23 or k141_17_44. Rhea 22072, 22073; KEGG R02439; MetaNetX MNXR103433.
- L-Ribulose 5-phosphate <-> D-Xylulose 5-phosphate in the cytosol. L-ribulose-phosphate 4-epimerase (EC 5.1.3.4), encoded by k141_10_22 or k141_15_13. Rhea 22368, 22369; KEGG R05850; MetaNetX MNXR103434.
- L-ascorbate-6-phosphate + H2O -> 3-keto-L-gulonate-6-phosphate + H+ in the cytosol. L-ascorbate 6-phosphate lactonase (EC 3.1.1.-), no gene assigned. Rhea 28803, 28804; KEGG R07677; MetaNetX MNXR138067.
- 3-keto-L-gulonate-6-phosphate + H+ -> CO2 + L-Xylulose 5-phosphate in the cytosol. 3-keto-L-gulonate 6-phosphate decarboxylase (EC 4.1.1.85), no gene assigned. Rhea 14353, 14354; KEGG R07125; MetaNetX MNXR100935.
- L-Xylulose 5-phosphate -> L-Ribulose 5-phosphate in the cytosol. L-xylulose 5-phosphate 3-epimerase (EC 5.-.-.-, 5.1.3.22), no gene assigned. Rhea 18497, 18498; KEGG R03244; MetaNetX MNXR105224.
- 6-Phospho-beta-D-glucosyl-(1,4)-D-glucose + H2O -> D-Glucose 6-phosphate + D-Glucose in the cytosol. 6-phospho-beta-glucosidase, no gene assigned. MetaNetX MNXR96242.
- D-Glucose 1-phosphate <-> D-Glucose 6-phosphate in the cytosol. Phosphoglucomutase (EC 5.4.2.2, 5.4.2.5, 5.4.2.8), encoded by k141_19_108 or k141_51_23 or k141_57_40. KEGG R08639; MetaNetX MNXR102548.
- Cyclic diguanosine monophosphate + H2O -> 5-Phosphoguanylyl(3->5)guanosine + H+ in the cytosol. 3,5-cyclic-nucleotide phosphodiesterase, encoded by k141_8_36. MetaNetX MNXR96524.
- Cytidine + H2O -> Cytosine + D-Ribose in the cytosol. Cytidine hydrolase (EC 3.2.2.3, 3.2.2.8), encoded by k141_23_11. Rhea 27958, 27959; KEGG R02137; MetaNetX MNXR97040.
- Diacetylchitobiose-6-phosphate + H2O -> N-Acetyl-D-glucosamine 6-phosphate + N-Acetyl-D-glucosamine in the cytosol. Diacetylchitobiose-6-phosphate hydrolase, no gene assigned. MetaNetX MNXR96671.
- 2,5-diketo-D-gluconate + H+ + Nicotinamide adenine dinucleotide phosphate - reduced -> 2-Dehydro-L-gulonate + Nicotinamide adenine dinucleotide phosphate in the cytosol. 2,5-diketo-D-gluconate reductase, encoded by k141_10_5 or k141_17_45. MetaNetX MNXR97489.
- 2-Dehydro-L-gulonate + H+ + Nicotinamide adenine dinucleotide - reduced -> L-Idonate + Nicotinamide adenine dinucleotide in the cytosol. 2-dehydro-L-gulonate reductase (NADH), encoded by k141_8_69. MetaNetX MNXR94787.
- 2-Dehydro-L-gulonate + H+ + Nicotinamide adenine dinucleotide phosphate - reduced -> L-Idonate + Nicotinamide adenine dinucleotide phosphate in the cytosol. 2-dehydro-L-gulonate reductase (NADPH), encoded by k141_8_69. MetaNetX MNXR94788.
- 2,5-diketo-D-gluconate + H+ + Nicotinamide adenine dinucleotide - reduced -> 5-Dehydro-D-gluconate + Nicotinamide adenine dinucleotide in the cytosol. 2,5-diketo-D-gluconate reductase (NADH), encoded by k141_8_69. Rhea 30103, 30104; MetaNetX MNXR97490.
- 2,5-diketo-D-gluconate + H+ + Nicotinamide adenine dinucleotide phosphate - reduced -> 5-Dehydro-D-gluconate + Nicotinamide adenine dinucleotide phosphate in the cytosol. 2,5-diketo-D-gluconate reductase (NADPH) (EC 1.1.1.215), encoded by k141_8_69. Rhea 27634, 27635; KEGG R08879; MetaNetX MNXR97491.
- ATP + Deoxyribose -> 2-Deoxy-D-ribose 5-phosphate + ADP + H+ in the cytosol. Deoxyribokinase (EC 2.7.1.15), encoded by k141_23_9 or k141_56_70. KEGG R02750; MetaNetX MNXR97781.
- 2-Deoxy-D-ribose 5-phosphate -> Acetaldehyde + Glyceraldehyde 3-phosphate in the cytosol. Deoxyribose-phosphate aldolase (EC 4.1.2.4), no gene assigned. Rhea 12821, 12822; KEGG R01066; MetaNetX MNXR97787.
- Acetaldehyde + H2O + Nicotinamide adenine dinucleotide -> Acetate + 2 H+ + Nicotinamide adenine dinucleotide - reduced in the cytosol. Aldehyde dehydrogenase (acetaldehyde, NAD) (EC 1.2.1.3, 1.2.1.5), encoded by k141_53_31. Rhea 25294, 25295; KEGG R00710; MetaNetX MNXR95749.
- Acetaldehyde + H2O + Nicotinamide adenine dinucleotide phosphate -> Acetate + 2 H+ + Nicotinamide adenine dinucleotide phosphate - reduced in the cytosol. Aldehyde dehydrogenase (acetaldehyde, NADP) (EC 1.2.1.-, 1.2.1.4, 1.2.1.5), encoded by k141_53_31. Rhea 25298, 25299; KEGG R00711; MetaNetX MNXR95750.
- Glyceraldehyde 3-phosphate + H2O -> D-Glyceraldehyde + Phosphate in the cytosol. Glyceraldehyde-3-phosphate phosphatase, encoded by k141_53_117.
- D-Glyceraldehyde + H+ + Nicotinamide adenine dinucleotide - reduced <-> Glycerol + Nicotinamide adenine dinucleotide in the cytosol. Alcohol dehydrogenase (glycerol) (EC 1.1.1.21, 1.1.1.72), encoded by k141_19_150 or k141_19_55 or k141_19_59 or k141_53_66. Rhea 30027, 30028; KEGG R01036; MetaNetX MNXR95709.
- ATP + Glycerol -> ADP + Glycerol 3-phosphate + H+ in the cytosol. Glycerol kinase (EC 2.7.1.30), encoded by k141_17_44. Rhea 21644, 21645; KEGG R00847; MetaNetX MNXR100348.
- Glycerol 3-phosphate + Nicotinamide adenine dinucleotide phosphate <-> Dihydroxyacetone phosphate + H+ + Nicotinamide adenine dinucleotide phosphate - reduced in the cytosol. Glycerol-3-phosphate dehydrogenase (NADP) (EC 1.1.1.94), encoded by k141_66_4. Rhea 11096, 11097; KEGG R00844; MetaNetX MNXR99877.
- Dihydroxyacetone phosphate + H2O -> Dihydroxyacetone + Phosphate in the cytosol. Alkaline phosphatase (EC 3.1.3.1, 3.1.3.2), encoded by k141_8_11. Rhea 51728, 51729; KEGG R01010; MetaNetX MNXR95764.
- Dihydroxyacetone + Phosphoenolpyruvate -> Dihydroxyacetone phosphate + Pyruvate in the cytosol. Dihydroxyacetone phosphotransferase (EC 2.7.1.121), encoded by k141_18_70. Rhea 18381, 18382; KEGG R01012; MetaNetX MNXR97364.
- L-Fuculose 1-phosphate <-> Dihydroxyacetone phosphate + L-Lactaldehyde in the cytosol. L-fuculose 1-phosphate aldolase (EC 4.1.2.17), encoded by k141_10_22. Rhea 12933, 12934; KEGG R02262; MetaNetX MNXR99470.
- H2O + L-Lactaldehyde + Nicotinamide adenine dinucleotide -> 2 H+ + L-Lactate + Nicotinamide adenine dinucleotide - reduced in the cytosol. Lactaldehyde dehydrogenase (EC 1.2.1.22), encoded by k141_53_31. Rhea 14277, 14278; KEGG R01446; MetaNetX MNXR101018.
- H+ + L-Lactaldehyde + Nicotinamide adenine dinucleotide phosphate - reduced -> (S)-Propane-1,2-diol + Nicotinamide adenine dinucleotide phosphate in the cytosol. Lacaldehyde reductase (S-propane-1,2-diol forming), encoded by k141_60_4.
- D-Fructose 1-phosphate + H2O -> D-Fructose + Phosphate in the cytosol. D-fructose 1-phosphate phosphatase, encoded by k141_53_117 or k141_68_37.
- H2O + Sucrose 6-phosphate -> D-Fructose + D-Glucose 6-phosphate in the cytosol. Beta-fructofuranosidase (EC 3.2.1.26), encoded by k141_8_136. KEGG R03921; MetaNetX MNXR99590.
- H2O + Melibiose -> D-Galactose + D-Glucose in the cytosol. A-galactosidase (melibiose) (EC 3.2.1.22), encoded by k141_22_17. MetaNetX MNXR138470.
- ATP + D-Galactose <-> ADP + Alpha-D-Galactose 1-phosphate + H+ in the cytosol. Galactokinase (EC 2.7.1.6), encoded by k141_16_6. Rhea 13553, 13554; KEGG R01092; MetaNetX MNXR99985.
- Alpha-D-Galactose 1-phosphate + UDPglucose <-> D-Glucose 1-phosphate + UDPgalactose in the cytosol. UDPglucose--hexose-1-phosphate uridylyltransferase (EC 2.7.7.12), encoded by k141_16_7. Rhea 13989, 13990; KEGG R00955; MetaNetX MNXR143436.
- Maltopentaose + Phosphate <-> D-Glucose 1-phosphate + Maltotetraose in the cytosol. Maltodextrin phosphorylase (maltopentaose) (EC 2.4.1.1), encoded by k141_68_9. Rhea 29647, 29648; MetaNetX MNXR101632.
- Maltohexaose + Phosphate <-> D-Glucose 1-phosphate + Maltopentaose in the cytosol. Maltodextrin phosphorylase (maltohexaose) (EC 2.4.1.1), encoded by k141_68_9. Rhea 29683, 29684; MetaNetX MNXR101633.
- Maltoheptaose + Phosphate <-> D-Glucose 1-phosphate + Maltohexaose in the cytosol. Maltodextrin phosphorylase (maltoheptaose) (EC 2.4.1.1), encoded by k141_68_9. MetaNetX MNXR101634.
- Maltose + Maltohexaose -> D-Glucose + Maltoheptaose in the cytosol. Amylomaltase (maltohexaose) (EC 2.4.1.25), encoded by k141_19_47 or k141_57_55. MetaNetX MNXR95803.
- H2O + Maltoheptaose -> D-Glucose + Maltohexaose in the cytosol. Maltodextrin glucosidase (maltoheptaose) (EC 3.2.1.20), encoded by k141_22_3 or k141_39_16. MetaNetX MNXR101623.
- H2O + Maltohexaose -> D-Glucose + Maltopentaose in the cytosol. Maltodextrin glucosidase (maltohexaose) (EC 3.2.1.20), encoded by k141_22_3 or k141_39_16. MetaNetX MNXR101622.
- Maltose + Maltopentaose -> D-Glucose + Maltohexaose in the cytosol. Amylomaltase (maltopentaose) (EC 2.4.1.25), encoded by k141_19_47 or k141_57_55. MetaNetX MNXR95802.
- H2O + Maltopentaose -> D-Glucose + Maltotetraose in the cytosol. Maltodextrin glucosidase (maltopentaose) (EC 3.2.1.20, 3.2.1.74), encoded by k141_22_3 or k141_39_16. MetaNetX MNXR101621.
- Maltose + Maltotetraose -> D-Glucose + Maltopentaose in the cytosol. Amylomaltase (maltotetraose) (EC 2.4.1.25), encoded by k141_19_47 or k141_57_55. MetaNetX MNXR95801.
- H2O + Maltotetraose -> D-Glucose + Maltotriose in the cytosol. Maltodextrin glucosidase (maltotetraose), encoded by k141_22_3 or k141_39_16. MetaNetX MNXR101620.
- Maltose + Maltotriose -> D-Glucose + Maltotetraose in the cytosol. Amylomaltase (maltotriose) (EC 2.4.1.25), encoded by k141_19_47 or k141_57_55. MetaNetX MNXR95800.
- H2O + Maltotriose -> D-Glucose + Maltose in the cytosol. Maltodextrin glucosidase (maltotriose) (EC 3.2.1.20), encoded by k141_22_3 or k141_39_16 or k141_8_91. MetaNetX MNXR101619.
- Trehalose <-> Maltose in the cytosol. Maltose trehalose isomerase (EC 5.4.99.16), encoded by k141_22_3 or k141_22_5 or k141_57_57. Rhea 15145, 15146; KEGG R01557, R06218; MetaNetX MNXR101757.
- UDPglucose <-> UDPgalactose in the cytosol. UDPglucose 4-epimerase (EC 5.1.3.2), encoded by k141_16_32 or k141_19_121 or k141_19_148. Rhea 22168, 22169; KEGG R00291; MetaNetX MNXR143428.
- Gamma-glutamyl-gamma aminobutyric acid + H2O -> 4-Aminobutanoate + L-Glutamate in the cytosol. Gamma-glutamyl-gamma-aminobutyric acid hydrolase (EC 3.5.1.94), encoded by k141_10_20. Rhea 19737, 19738; KEGG R07419; MetaNetX MNXR100114.
- ATP + L-Glutamate + Putrescine -> ADP + Gamma-glutamyl-putrescine + H+ + Phosphate in the cytosol. Gamma glutamyl putrescine synthase (EC 6.3.1.11), encoded by k141_17_35. MetaNetX MNXR100132.
- Gamma-glutamyl-putrescine + H2O + O2 -> Gamma-glutamyl-gamma-butyraldehyde + Hydrogen peroxide + Ammonium in the cytosol. Gamma glutamyl putrescine oxidase, no gene assigned. MetaNetX MNXR100131.
- Galactitol 1-phosphate + Nicotinamide adenine dinucleotide <-> H+ + Nicotinamide adenine dinucleotide - reduced + D-Tagatose 6-phosphate in the cytosol. Galactitol-1-phosphate dehydrogenase (EC 1.1.1.251), encoded by k141_19_51 or k141_53_66. KEGG R05571; MetaNetX MNXR100275.
- (3S)-3-Hydroxyadipyl-CoA + Nicotinamide adenine dinucleotide <-> H+ + Nicotinamide adenine dinucleotide - reduced + 3-Oxoadipyl-CoA in the cytosol. 3-hydroxyadipyl-CoA dehydrogenase (NAD+) (EC 1.1.1.157, 1.1.1.35), encoded by k141_8_92. Rhea 34851, 34852; KEGG R06941; MetaNetX MNXR100555.
- H+ + Hydroxypyruvate + Nicotinamide adenine dinucleotide - reduced -> (R)-Glycerate + Nicotinamide adenine dinucleotide in the cytosol. Hydroxypyruvate reductase (NADH) (EC 1.1.1.26, 1.1.1.29, 1.1.1.81), encoded by k141_17_24 or k141_17_29 or k141_8_69. Rhea 17905, 17906; KEGG R01388; MetaNetX MNXR100325.
- H+ + Hydroxypyruvate + Nicotinamide adenine dinucleotide phosphate - reduced -> (R)-Glycerate + Nicotinamide adenine dinucleotide phosphate in the cytosol. Hydroxypyruvate reductase (NADPH) (EC 1.1.1.79, 1.1.1.81), encoded by k141_17_24 or k141_8_69. Rhea 18657, 18658; KEGG R01392; MetaNetX MNXR100336.
- Acetyl-CoA + Hexanoate (n-C6:0) -> Acetate + Hexanoyl-CoA (n-C6:0CoA) in the cytosol. Acetyl-CoA:hexanoate-CoA transferase (EC 2.8.3.8), no gene assigned. MetaNetX MNXR100751.
- H2O + Lactose -> D-Galactose + D-Glucose in the cytosol. B-galactosidase (EC 3.2.1.108, 3.2.1.23), encoded by k141_23_17 or k141_51_42 or k141_53_179. Rhea 10076, 10077; KEGG R01100, R06114; MetaNetX MNXR101000.
- H2O + Lactose -> D-Galactose + D-Glucose in the periplasm. B-galactosidase (EC 3.2.1.108, 3.2.1.23), encoded by k141_23_39. Rhea 10076, 10077; KEGG R01100, R06114; MetaNetX MNXR101000.
- D-Malate + Nicotinamide adenine dinucleotide -> CO2 + Nicotinamide adenine dinucleotide - reduced + Pyruvate in the cytosol. Malate decarboxylating oxidoreductase (decarboxylating) (EC 1.1.1.83), encoded by k141_16_14. Rhea 18365, 18366; KEGG R00215; MetaNetX MNXR101339.
- Flavin adenine dinucleotide oxidized + Isovaleryl-CoA <-> 3-Methylbut-2-enoyl-CoA + Flavin adenine dinucleotide reduced in the cytosol. 3-Methylbutanoyl-CoA:(acceptor) 2,3-oxidoreductase (EC 1.3.8.4, 1.3.8.7, 1.3.99.10), no gene assigned. Rhea 12276, 12277; KEGG R04095; MetaNetX MNXR95318.
- 2-Methylcitrate -> Cis-2-Methylaconitate + H2O in the cytosol. 2-methylcitrate dehydratase (EC 4.2.1.79), no gene assigned. Rhea 17725, 17726; KEGG R04424; MetaNetX MNXR101413.
- Cis-2-Methylaconitate + H2O <-> Methylisocitrate in the cytosol. 2-methylisocitrate dehydratase (EC 4.2.1.99), encoded by k141_56_106. Rhea 17941, 17942; KEGG R04425; MetaNetX MNXR101580.
- H+ + (S)-Methylmalonyl-CoA -> CO2 + Propanoyl-CoA in the cytosol. Methylmalonyl-CoA decarboxylase (EC 4.1.1.41, 4.1.1.9), encoded by k141_19_8. Rhea 21396, 21397; KEGG R00923; MetaNetX MNXR101656.
- Phosphate + Propanoyl-CoA -> Coenzyme A + Propanoyl phosphate in the cytosol. Phosphate acetyltransferase (EC 2.3.1.222, 2.3.1.8), encoded by k141_53_186. Rhea 28046, 28047; KEGG R00921; MetaNetX MNXR102416.
- ADP + Propanoyl phosphate <-> ATP + Propionate (n-C3:0) in the cytosol. Propionate kinase (EC 2.7.2.15), encoded by k141_53_185. MetaNetX MNXR95897.
- 2-Oxobutanoate + Coenzyme A -> Formate + Propanoyl-CoA in the cytosol. 2-Oxobutanoate formate lyase (EC 2.3.1.54), encoded by k141_2_12 or (k141_2_11 and k141_2_12). Rhea 28054, 28055; KEGG R06987; MetaNetX MNXR102135.
- H+ + Oxalyl-CoA -> CO2 + Formyl-CoA(4-) in the cytosol. Oxalyl-CoA decarboxylase (EC 4.1.1.8), no gene assigned. Rhea 19333, 19334; KEGG R01908; MetaNetX MNXR102239.
- 2-Phosphoglycolate + H2O -> Glycolate + Phosphate in the cytosol. Phosphoglycolate phosphatase (EC 3.1.3.18), encoded by k141_53_117 or k141_57_40. Rhea 14369, 14370; KEGG R01334; MetaNetX MNXR102543.
- D-Mannose 1-phosphate <-> D-Mannose 6-phosphate in the cytosol. Phosphomannomutase (EC 5.4.2.8), encoded by k141_19_108 or k141_39_62 or k141_51_23. Rhea 11140, 11141; KEGG R01818; MetaNetX MNXR101729.
- H2O + D-Mannose 6-phosphate -> D-Mannose + Phosphate in the cytosol. Mannose 6-phosphate phosphatase, encoded by k141_53_117 or k141_68_37. Rhea 28554, 28555; MetaNetX MNXR101671.
- ATP + D-Mannose -> ADP + H+ + D-Mannose 6-phosphate in the cytosol. Hexokinase (D-mannose:ATP) (EC 2.7.1.1, 2.7.1.7), encoded by k141_17_3 or k141_19_167. Rhea 11028, 11029; KEGG R01326; MetaNetX MNXR95795.
- H+ + D-Lactaldehyde + Nicotinamide adenine dinucleotide phosphate - reduced -> (R)-Propane-1,2-diol + Nicotinamide adenine dinucleotide phosphate in the cytosol. Propane-1,2-diol:NADP+ 1-oxidoreductase (EC 1.1.1), encoded by k141_17_45 or k141_60_4. MetaNetX MNXR103108.
- H2O + D-Ribulose 5-phosphate -> Phosphate + D-Ribulose in the cytosol. Ribulose-5-Phosphate Phosphatase, encoded by k141_53_117.
- H2O + Sucrose -> D-Fructose + D-Glucose in the cytosol. Sucrose hydrolyzing enzyme (EC 2.4.1.10, 2.4.1.4, 2.4.1.9, 3.2.1.10, 3.2.1.20, 3.2.1.26, 3.2.1.48), encoded by k141_22_3 or k141_8_136. KEGG R00801, R06087; MetaNetX MNXR104638.
- H2O + Alpha,alpha'-Trehalose 6-phosphate -> D-Glucose 6-phosphate + D-Glucose in the cytosol. Trehalose-6-phosphate hydrolase (EC 3.2.1.122, 3.2.1.93), encoded by k141_22_3. Rhea 23008, 23009; KEGG R00837, R06113; MetaNetX MNXR104925.
- H2O + Uridine -> D-Ribose + Uracil in the cytosol. Uridine hydrolase (EC 3.2.2.3), encoded by k141_23_11. Rhea 15577, 15578; KEGG R01080; MetaNetX MNXR105161.
- D-Xylose <-> D-Xylulose in the cytosol. Xylose isomerase (EC 5.3.1.5), encoded by k141_19_180. Rhea 22816, 22817; KEGG R01432; MetaNetX MNXR105253.
- ATP + D-Xylulose -> ADP + H+ + D-Xylulose 5-phosphate in the cytosol. Xylulokinase (EC 2.7.1.17), encoded by k141_10_23 or k141_17_44 or k141_19_193. Rhea 10964, 10965; KEGG R01639; MetaNetX MNXR105255.